One subsystem of Gut microbiome atlas model msp_0474, a genome-scale metabolic model of Dakarella massiliensis (metagenomic species pangenome msp_0474): 18 reactions.
The model file names no subsystems; reactions are grouped by the subsystem or pathway that their identifiers have in BiGG, VMH, KEGG or MetaCyc, so a group may be only a fragment of its pathway.

1. L-Tyrosine:tRNA(Tyr) ligase (AMP-forming), EC 6.1.1.1
   ATP + H+ + L-Tyrosine + tRNA(Tyr) => PPi + AMP + L-Tyrosyl-tRNA(Tyr)  (cytosol)

2. L-Alanine:tRNA(Ala) ligase (AMP-forming), EC 6.1.1.7
   ATP + L-Alanine + H+ + tRNA(Ala) => PPi + AMP + L-Alanyl-tRNA  (cytosol)

3. L-Arginine:tRNA(Arg) ligase (AMP-forming), EC 6.1.1.19
   ATP + L-Arginine + H+ + tRNA(Arg) => PPi + AMP + L-Arginyl-tRNA  (cytosol)

4. L-Asparagine:tRNA(Asn) ligase (AMP-forming), EC 6.1.1.22
   ATP + H+ + L-Asparagine + tRNA(Asn) => PPi + AMP + Asn-tRNA(Asn)  (cytosol)

5. L-Cysteine:tRNA(Cys) ligase (AMP-forming), EC 6.1.1.16
   ATP + H+ + L-Cysteine + tRNA(Cys) => PPi + AMP + L-Cysteinyl-tRNA(Cys)  (cytosol)

6. L-Glutamine:tRNA(Gln) ligase (AMP-forming), EC 6.1.1.18
   ATP + L-Glutamine + H+ + tRNA(Gln) => PPi + AMP + Gln-tRNA(Gln)  (cytosol)

7. Glycine:tRNA(Gly) ligase (AMP-forming), EC 6.1.1.14
   ATP + Glycine + H+ + tRNA(Gly) => PPi + AMP + Glycyl-tRNA(Gly)  (cytosol)

8. L-Histidine:tRNA(His) ligase (AMP-forming), EC 6.1.1.21
   ATP + H+ + L-Histidine + tRNA(His) => PPi + AMP + L-Histidyl-tRNA(His)  (cytosol)

9. L-Isoleucine:tRNA(Ile) ligase (AMP-forming), EC 6.1.1.5
   ATP + H+ + L-Isoleucine + tRNA(Ile) => PPi + AMP + L-Isoleucyl-tRNA(Ile)  (cytosol)

10. L-Leucine:tRNA(Leu) ligase (AMP-forming), EC 6.1.1.4
   ATP + H+ + L-Leucine + tRNA(Leu) => PPi + AMP + L-Leucyl-tRNA  (cytosol)

11. L-Methionine:tRNAMet ligase (AMP-forming), EC 6.1.1.10
   ATP + L-Methionine + H+ + tRNA(Met) => PPi + AMP + L-Methionyl-tRNA  (cytosol)

12. L-Phenylalanine:tRNA(Ala) ligase (AMP-forming), EC 6.1.1.20
   ATP + L-Phenylalanine + H+ + tRNA(Phe) => PPi + AMP + L-Phenylalanyl-tRNA(Phe)  (cytosol)

13. L-Proline:tRNA(Pro) ligase (AMP-forming), EC 6.1.1.15
   ATP + H+ + L-Proline + tRNA(Pro) => PPi + AMP + L-Prolyl-tRNA(Pro)  (cytosol)

14. L-Serine:tRNA(Ser) ligase (AMP-forming), EC 6.1.1.11
   ATP + L-Serine + tRNA(Ser) => PPi + AMP + L-Seryl-tRNA(Ser)  (cytosol)

15. L-Threonine:tRNA(Thr) ligase (AMP-forming), EC 6.1.1.3
   ATP + L-Threonine + tRNA(Thr) => PPi + AMP + L-Threonyl-tRNA(Thr)  (cytosol)

16. L-Tryptophan -tRNA(Trp) ligase (AMP-forming), EC 6.1.1.2
   ATP + L-Tryptophan + H+ + tRNA(Trp) => PPi + AMP + L-Tryptophanyl-tRNA(Trp)  (cytosol)

17. L-Valine:tRNAVal ligase (AMP-forming), EC 6.1.1.9
   ATP + H+ + L-Valine + tRNA(Val) => PPi + AMP + L-Valyl-tRNA(Val)  (cytosol)

18. L-Aspartate:tRNA(Asp) ligase (AMP-forming), EC 6.1.1.12, 6.1.1.23
   ATP + L-Aspartate + H+ + tRNA(Asp) => PPi + AMP + L-Aspartyl-tRNA(Asp)  (cytosol)

Subsystem: Aminoacyl-tRNA biosynthesis